# Cardiolipin Biosynthesis CL(16:1(9Z)/14:0/20:2(11Z,14Z)/18:4(6Z,9Z,12Z,15Z)) (SMP0283766)

Organism: Mus musculus
Category: Metabolite Pathway / Metabolic

## Description
Cardiolipin (CL) is an important component of the inner mitochondrial membrane where it constitutes about 20% of the total lipid composition. It is essential for the optimal function of numerous enzymes that are involved in mitochondrial energy metabolism (Wikipedia). Cardiolipin biosynthesis occurs mainly in the mitochondria, but there also exists an alternative synthesis route for CDP-diacylglycerol that takes place in the endoplasmic reticulum. This second route may supplement this pathway. All membrane-localized enzymes are coloured dark green in the image. First, dihydroxyacetone phosphate (or glycerone phosphate) from glycolysis is used by the cytosolic enzyme glycerol-3-phosphate dehydrogenase [NAD(+)] to synthesize sn-glycerol 3-phosphate. Second, the mitochondrial outer membrane enzyme glycerol-3-phosphate acyltransferase esterifies an acyl-group to the sn-1 position of sn-glycerol 3-phosphate to form 1-acyl-sn-glycerol 3-phosphate (lysophosphatidic acid or LPA). Third, the enzyme 1-acyl-sn-glycerol-3-phosphate acyltransferase converts LPA into phosphatidic acid (PA or 1,2-diacyl-sn-glycerol 3-phosphate) by esterifying an acyl-group to the sn-2 position of the glycerol backbone. PA is then transferred to the inner mitochondrial membrane to continue cardiolipin synthesis. Fourth, magnesium-dependent phosphatidate cytidylyltransferase catalyzes the conversion of PA into CDP-diacylglycerol. Fifth, CDP-diacylglycerol--glycerol-3-phosphate 3-phosphatidyltransferase synthesizes phosphatidylglycerophosphate (PGP). Sixth, phosphatidylglycerophosphatase and protein-tyrosine phosphatase dephosphorylates PGP to form phosphatidylglycerol (PG). Last, cardiolipin synthase catalyzes the synthesis of cardiolipin by transferring a phosphatidyl group from a second CDP-diacylglycerol to PG. It requires a divalent metal cation cofactor.

## Reactions among these elements
1. Dihydroxyacetone phosphate + NADH => Glycerol 3-phosphate + NAD; enzyme: Glycerol-3-phosphate dehydrogenase [NAD(+)], cytoplasmic (Gpd1)

## Proteins
Glycerol-3-phosphate dehydrogenase [NAD(+)], cytoplasmic (Gpd1, P13707); Glycerol-3-phosphate dehydrogenase [NAD(+)], cytoplasmic (Gpd1, Q5DTS5); 1-Acyl-sn-glycerol-3-phosphate acyltransferase epsilon (Agpat5, Q9D1E8); 1-acyl-sn-glycerol-3-phosphate acyltransferase epsilon (Agpat5, Q8CGN6); Phosphatidate cytidylyltransferase 2 (Cds2, Q99L43); Phosphatidate cytidylyltransferase 2 (Cds2, Q6NSU1); CDP-diacylglycerol--glycerol-3-phosphate 3-phosphatidyltransferase, mitochondrial (Pgs1, Q8BHF7); CDP-diacylglycerol--glycerol-3-phosphate 3-phosphatidyltransferase, mitochondrial (Pgs1, Q8R4R7); Phosphatidylglycerophosphatase and protein-tyrosine phosphatase 1 (Ptpmt1, Q66GT5); Phosphatidylglycerophosphatase and protein-tyrosine phosphatase 1 (Ptpmt1, Q9D622); Glycerol-3-phosphate acyltransferase; Cardiolipin synthase

## Genes in the diagram
Gpam, Crls1

## Metabolites
CDP-DG(16:1(9Z)/14:0); Coenzyme A; Cytidine monophosphate; Cytidine triphosphate; Dihydroxyacetone phosphate; Glycerol 3-phosphate; Hydrogen Ion; LysoPA(16:1(9Z)/0:0); NAD; NADH; PA(16:1(9Z)/14:0); PG(16:0/16:0); PGP(16:1(9Z)/14:0); Phosphate; Pyrophosphate; Tetradecanoyl-CoA ; Water

## References
PMID 3027100, PMID 3755721, PMID 3015943, PMID 1721057, PMID 16682971, PMID 16141072